A KEGG organism pathway
Organism: Methylomonas sp. UP202 (Prokaryotes > Bacteria > other Gammaproteobacteria > Methylomonas)
The steps and any description are KEGG's general ones. This genome's genes are matched to them by orthology.
Only part of this genome's gene assignments is listed here.

Interactions and regulation (reference wiring, genes placed by orthology):
  Key: -> activation, -| inhibition, => induced expression, =| repressed expression, --- binding, -+- dissociation, ..> indirect effect, -/- lost interaction, ... state change.
  QC632_02205 [cheA] group (QC632_02205 [cheA], QC632_15385 [cheA], QC632_17420 [cheA], QC632_23665 [cheA]) -> QC632_02210 [cheB] group (QC632_02210 [cheB], QC632_15410 [cheB], QC632_17380 [cheB], QC632_23645 [cheB], QC632_08220 [cheBR], QC632_08340 [cheBR], QC632_23150 [cheBR]) (phosphorylation)
  QC632_02210 [cheB] group -> QC632_22275 [mcp] (demethylation, inhibition)
  QC632_22275 [mcp] -> QC632_02205 [cheA] group
  QC632_12960 [cheD] group (QC632_12960 [cheD], QC632_15405 [cheD], QC632_17385 [cheD], QC632_18195 [cheD]) -> QC632_22275 [mcp]
  QC632_02440 [cheR] group (QC632_02440 [cheR], QC632_15400 [cheR], QC632_17390 [cheR], QC632_23650 [cheR], QC632_08220 [cheBR], QC632_08340 [cheBR], QC632_23150 [cheBR]) -> QC632_22275 [mcp] (methylation, inhibition)
  the complex of fliN + fliM + fliG ..> motD/motB

Genes:
  QC632_02440: protein-glutamate O-methyltransferase CheR [K00575; EC 2.1.1.80]
  QC632_15400: protein-glutamate O-methyltransferase CheR [K00575; EC 2.1.1.80]
  QC632_17390: protein-glutamate O-methyltransferase CheR [K00575; EC 2.1.1.80]
  QC632_23650: protein-glutamate O-methyltransferase CheR [K00575; EC 2.1.1.80]
  fliG (QC632_07360): flagellar motor switch protein FliG [K02410]
  fliM (QC632_02140): flagellar motor switch protein FliM [K02416]
  fliN (QC632_02145): flagellar motor switch protein FliN [K02417]
  motD (QC632_02220): chemotaxis protein MotB [K02557]
  motB (QC632_21895): chemotaxis protein MotB [K02557]
  QC632_22275: methyl-accepting chemotaxis protein [K03406]
  QC632_02205: chemotaxis protein CheA [K03407; EC 2.7.13.3]
  QC632_15385: chemotaxis protein CheA [K03407; EC 2.7.13.3]
  QC632_17420: chemotaxis protein CheA [K03407; EC 2.7.13.3]
  QC632_23665: chemotaxis protein CheA [K03407; EC 2.7.13.3]
  QC632_12960: chemotaxis protein CheD [K03411; EC 3.5.1.44]
  QC632_15405: chemotaxis protein CheD [K03411; EC 3.5.1.44]
  QC632_17385: chemoreceptor glutamine deamidase CheD [K03411; EC 3.5.1.44]
  QC632_18195: chemoreceptor glutamine deamidase CheD [K03411; EC 3.5.1.44]
  QC632_02210: chemotaxis response regulator protein-glutamate methylesterase [K03412; EC 3.1.1.61, 3.5.1.44]
  QC632_15410: chemotaxis response regulator protein-glutamate methylesterase [K03412; EC 3.1.1.61, 3.5.1.44]
  QC632_17380: chemotaxis response regulator protein-glutamate methylesterase [K03412; EC 3.1.1.61, 3.5.1.44]
  QC632_23645: chemotaxis response regulator protein-glutamate methylesterase [K03412; EC 3.1.1.61, 3.5.1.44]
  QC632_02200: protein phosphatase CheZ [K03414]
  QC632_08220: PAS domain S-box protein [K13924; EC 2.1.1.80, 3.1.1.61]
  QC632_08340: chemotaxis protein CheB [K13924; EC 2.1.1.80, 3.1.1.61]
  QC632_23150: chemotaxis protein CheB [K13924; EC 2.1.1.80, 3.1.1.61]

Name of this pathway: Bacterial chemotaxis - Methylomonas sp. UP202
KEGG pathway meup02030
Class: Cellular Processes > Cell motility
